One subsystem of model_Tgondii_diamond (BioSystemsUM/merlinv4_paper), a genome-scale metabolic model of Toxoplasma gondii ME49: 7 reactions and 5 genes.

1. CDP-choline + 1-Alkyl-2-acetyl-sn-glycerol <=> CMP + 2-Acetyl-1-alkyl-sn-glycero-3-phosphocholine, EC 2.7.8.2
   1-Alkyl-2-acetyl-sn-glycerol + CDP-choline <-> CMP + 2-Acetyl-1-alkyl-sn-glycero-3-phosphocholine  (inside)
   Genes: TGME49_261760
   KEGG R04321

2. 2-Acyl-1-alkyl-sn-glycero-3-phosphate + H2O <=> 1-Alkyl-2-acylglycerol + Orthophosphate, EC 3.1.3.4
   H2O + 2-Acyl-1-alkyl-sn-glycero-3-phosphate <-> 1-Alkyl-2-acylglycerol + Orthophosphate  (inside)
   Genes: TGME49_247360 or TGME49_230690
   KEGG R04162

3. CDP-ethanolamine + 1-Alkyl-2-acylglycerol <=> CMP + 1-Alkyl-2-acylglycerophosphoethanolamine, EC 2.7.8.1
   1-Alkyl-2-acylglycerol + CDP-ethanolamine <-> CMP + 1-Alkyl-2-acylglycerophosphoethanolamine  (inside)
   Genes: TGME49_261760
   KEGG R06364

4. 1-Alkyl-2-acylglycerol + CDP-choline <=> 1-Radyl-2-acyl-sn-glycero-3-phosphocholine + CMP, EC 2.7.8.2
   1-Alkyl-2-acylglycerol + CDP-choline <-> CMP + 1-Radyl-2-acyl-sn-glycero-3-phosphocholine  (inside)
   Genes: TGME49_261760
   KEGG R07389

5. Acyl-CoA + 1-Organyl-2-lyso-sn-glycero-3-phosphocholine <=> CoA + 1-Radyl-2-acyl-sn-glycero-3-phosphocholine, EC 2.3.1.63, 2.3.1.23
   Acyl-CoA + 1-Organyl-2-lyso-sn-glycero-3-phosphocholine <-> 1-Radyl-2-acyl-sn-glycero-3-phosphocholine + CoA  (inside)
   Genes: TGME49_309210 or TGME49_223910
   KEGG R03438

6. O-1-Alk-1-enyl-2-acyl-sn-glycero-3-phosphoethanolamine + CMP <=> 1-Alkenyl-2-acylglycerol + CDP-ethanolamine, EC 2.7.8.1
   CMP + O-1-Alk-1-enyl-2-acyl-sn-glycero-3-phosphoethanolamine <-> 1-Alkenyl-2-acylglycerol + CDP-ethanolamine  (inside)
   Genes: TGME49_261760
   KEGG R07384

7. CDP-choline + 1-Alkenyl-2-acylglycerol <=> CMP + Plasmenylcholine, EC 2.7.8.22
   1-Alkenyl-2-acylglycerol + CDP-choline <-> CMP + Plasmenylcholine  (inside)
   Genes: TGME49_261760
   KEGG R03110

Genes: TGME49_261760, TGME49_247360, TGME49_230690, TGME49_309210, TGME49_223910

Subsystem: Ether lipid metabolism